Pathway: RNA degradation - Salmonella enterica subsp. enterica serovar Bovismorbificans
KEGG pathway senb03018
Organism: Salmonella enterica subsp. enterica serovar Bovismorbificans (Prokaryotes > Bacteria > Enterobacteria > Salmonella)
Genes are placed on KEGG's reference pathway by orthology. The organism may not use every step.
Class: Genetic Information Processing > Folding, sorting and degradation

Genes:
BN855_30660: conserved hypothetical protein, STY3145 [K08311; EC 3.6.1.-]
BN855_11440: ribonuclease, Rne/Rng family protein [K08300; EC 3.1.26.12]
rhlB (BN855_39930): ATP-dependent RNA helicase RhlB [K03732; EC 5.6.2.7]
eno (BN855_30060): enolase [K01689; EC 4.2.1.11]
BN855_33610: hypothetical protein [K00962; EC 2.7.7.8]
BN855_7900: putative ATP-dependent RNA helicase rhlE [K11927; EC 5.6.2.7]
rnr (BN855_44400): ribonuclease R [K12573; EC 3.1.13.1]
deaD (BN855_33590): cysteine sulfinate desulfinase [K05592; EC 5.6.2.7]
recQ (BN855_40290): ATP-dependent DNA helicase [K03654; EC 5.6.2.4]
rho (BN855_39950): transcription termination factor Rho [K03628]
pfkA (BN855_41370): 6-phosphofructokinase [K00850; EC 2.7.1.11]
dnaK (BN855_120): chaperone protein DnaK [K04043]
BN855_44050: GroEL protein [K04077; EC 5.6.1.7]
hfQ (BN855_44330): host factor-I protein(HF-I) [K03666]
ppk (BN855_25890): polyphosphate kinase [K00937; EC 2.7.4.1]
pcnB (BN855_1980): poly(A) polymerase [K00970; EC 2.7.7.19]
